# 2-Oxocarboxylic acid metabolism - Thauera humireducens SgZ-1
KEGG pathway thu01210
Organism: Thauera humireducens SgZ-1 (Prokaryotes > Bacteria > Betaproteobacteria > Thauera)
Derived from the reference map by orthology, which does not show that the pathway is active here.
Class: Pathway map

2-Oxocarboxylic acids, also called 2-oxo acids and alpha-keto acids, are the most elementary set of metabolites that includes pyruvate (2-oxopropanoate), 2-oxobutanoate, oxaloacetate (2-oxosuccinate) and 2-oxoglutarate. This diagram illustrates the architecture of chain extension and modification reaction modules for 2-oxocarboxylic acids. The chain extension module RM001 is a tricarboxylic pathway where acetyl-CoA derived carbon is used to extend the chain length by one. The chain modification modules RM002 (including RM032) and RM033, together with a reductive amination step (RC00006 or RC00036), generate basic and branched-chain amino acids, respectively. The modification module RM030 is used in the biosynthesis of glucosinolates, a class of plant secondary metabolites, for conversion to oxime followed by addition of thio-glucose moiety. Furthermore, the chain extension from 2-oxoadipate to 2-oxosuberate is followed by coenzyme B biosynthesis in methonogenic archaea.

Valine/isoleucine biosynthesis, pyruvate => valine / 2-oxobutanoate => isoleucine (module M00019, complete in this genome):
Step 1: Pyruvate => (S)-2-Acetolactate. (S)-2-Acetolactate + CO2 <=> 2 Pyruvate (R00226, EC 2.2.1.6). Catalysed by acetolactate synthase I/II/III large subunit: AC731_000680, AC731_009290; acetolactate synthase I/III small subunit: AC731_000685, AC731_009295.
Step 2: (S)-2-Acetolactate <=> 3-Hydroxy-3-methyl-2-oxobutanoic acid (R05071, EC 1.1.1.86). Catalysed by ketol-acid reductoisomerase: AC731_009300, AC731_018735.
Step 3: 3-Hydroxy-3-methyl-2-oxobutanoic acid => (R)-2,3-Dihydroxy-3-methylbutanoate. (R)-2,3-Dihydroxy-3-methylbutanoate + NADP+ <=> 3-Hydroxy-3-methyl-2-oxobutanoic acid + NADPH + H+ (R04440, EC 1.1.1.86). Catalysed by ketol-acid reductoisomerase: AC731_009300, AC731_018735.
  Alternative to steps 2-3: (S)-2-Acetolactate => (R)-2,3-Dihydroxy-3-methylbutanoate. (R)-2,3-Dihydroxy-3-methylbutanoate + NADP+ <=> (S)-2-Acetolactate + NADPH + H+ (R04439, EC 1.1.1.86). Catalysed by ketol-acid reductoisomerase: AC731_009300, AC731_018735.
Step 4: (R)-2,3-Dihydroxy-3-methylbutanoate => 3-Methyl-2-oxobutanoic acid. (R)-2,3-Dihydroxy-3-methylbutanoate <=> 3-Methyl-2-oxobutanoic acid + H2O (R04441, EC 4.2.1.9). Catalysed by dihydroxy-acid dehydratase: AC731_012010.
Step 5: 3-Methyl-2-oxobutanoic acid <=> L-Valine. L-Valine + 2-Oxoglutarate <=> 3-Methyl-2-oxobutanoic acid + L-Glutamate (R01214, EC 2.6.1.42). Catalysed by branched-chain amino acid aminotransferase: AC731_019215.
Step 6: New starting compound: 2-Oxobutanoate => (S)-2-Aceto-2-hydroxybutanoate. Pyruvate + 2-Oxobutanoate <=> (S)-2-Aceto-2-hydroxybutanoate + CO2 (R08648, EC 2.2.1.6). Catalysed by acetolactate synthase I/II/III large subunit: AC731_000680, AC731_009290; acetolactate synthase I/III small subunit: AC731_000685, AC731_009295.
Step 7: (S)-2-Aceto-2-hydroxybutanoate <=> (R)-3-Hydroxy-3-methyl-2-oxopentanoate (R05069, EC 1.1.1.86). Catalysed by ketol-acid reductoisomerase: AC731_009300, AC731_018735.
Step 8: (R)-3-Hydroxy-3-methyl-2-oxopentanoate => (R)-2,3-Dihydroxy-3-methylpentanoate. (R)-2,3-Dihydroxy-3-methylpentanoate + NADP+ <=> (R)-3-Hydroxy-3-methyl-2-oxopentanoate + NADPH + H+ (R05068, EC 1.1.1.86). Catalysed by ketol-acid reductoisomerase: AC731_009300, AC731_018735.
Step 9: (R)-2,3-Dihydroxy-3-methylpentanoate => (S)-3-Methyl-2-oxopentanoic acid. (R)-2,3-Dihydroxy-3-methylpentanoate <=> (S)-3-Methyl-2-oxopentanoic acid + H2O (R05070, EC 4.2.1.9). Catalysed by dihydroxy-acid dehydratase: AC731_012010.
Step 10: (S)-3-Methyl-2-oxopentanoic acid <=> L-Isoleucine. L-Isoleucine + 2-Oxoglutarate <=> (S)-3-Methyl-2-oxopentanoic acid + L-Glutamate (R02199, EC 2.6.1.42). Catalysed by branched-chain amino acid aminotransferase: AC731_019215.

Citrate cycle, first carbon oxidation, oxaloacetate => 2-oxoglutarate (module M00010, complete in this genome):
Step 1: Oxaloacetate + Acetyl-CoA => Citrate. Citrate + CoA <=> Acetyl-CoA + H2O + Oxaloacetate (R00351, EC 2.3.3.1). Catalysed by citrate synthase: gltA (AC731_003320).
Step 2: Citrate => Isocitrate. Citrate <=> cis-Aconitate + H2O (R01325, EC 4.2.1.3). Catalysed by aconitate hydratase 2 / 2-methylisocitrate dehydratase: AC731_003225. Then: Isocitrate <=> cis-Aconitate + H2O (R01900, EC 4.2.1.3). Catalysed by aconitate hydratase 2 / 2-methylisocitrate dehydratase: AC731_003225. Alternatively: Citrate <=> Isocitrate (R01324, EC 4.2.1.3). Catalysed by aconitate hydratase 2 / 2-methylisocitrate dehydratase: AC731_003225.
Step 3: Isocitrate => 2-Oxoglutarate. Isocitrate + NADP+ <=> Oxalosuccinate + NADPH + H+ (R01899, EC 1.1.1.42). Catalysed by isocitrate dehydrogenase: AC731_014600. Then: Oxalosuccinate <=> 2-Oxoglutarate + CO2 (R00268, EC 1.1.1.42). Catalysed by isocitrate dehydrogenase: AC731_014600. Alternatively: Isocitrate + NADP+ <=> 2-Oxoglutarate + CO2 + NADPH + H+ (R00267, EC 1.1.1.42). Catalysed by isocitrate dehydrogenase: AC731_014600.

Ornithine biosynthesis, glutamate => ornithine (module M00028, complete in this genome):
Step 1: L-Glutamate => N-Acetyl-L-glutamate. Acetyl-CoA + L-Glutamate <=> CoA + N-Acetyl-L-glutamate (R00259, EC 2.3.1.1). Catalysed by glutamate N-acetyltransferase / amino-acid N-acetyltransferase: argJ (AC731_018620); amino-acid N-acetyltransferase: AC731_009975.
Step 2: N-Acetyl-L-glutamate => N-Acetyl-L-glutamate 5-phosphate. ATP + N-Acetyl-L-glutamate <=> ADP + N-Acetyl-L-glutamate 5-phosphate (R02649, EC 2.7.2.8). Catalysed by acetylglutamate kinase: AC731_010900.
Step 3: N-Acetyl-L-glutamate 5-phosphate => N-Acetyl-L-glutamate 5-semialdehyde. N-Acetyl-L-glutamate 5-semialdehyde + Orthophosphate + NADP+ <=> N-Acetyl-L-glutamate 5-phosphate + NADPH + H+ (R03443, EC 1.2.1.38). Catalysed by N-acetyl-gamma-glutamyl-phosphate reductase: AC731_019345.
Step 4: N-Acetyl-L-glutamate 5-semialdehyde => N-Acetylornithine. N-Acetylornithine + 2-Oxoglutarate <=> N-Acetyl-L-glutamate 5-semialdehyde + L-Glutamate (R02283, EC 2.6.1.11). Catalysed by acetylornithine/N-succinyldiaminopimelate aminotransferase: AC731_003870.
Step 5: N-Acetylornithine => L-Ornithine. N-Acetylornithine + L-Glutamate <=> L-Ornithine + N-Acetyl-L-glutamate (R02282, EC 2.3.1.35). Catalysed by glutamate N-acetyltransferase / amino-acid N-acetyltransferase: argJ.

Leucine biosynthesis, 2-oxoisovalerate => 2-oxoisocaproate (module M00432, complete in this genome):
Step 1: 3-Methyl-2-oxobutanoic acid + Acetyl-CoA => alpha-Isopropylmalate. alpha-Isopropylmalate + CoA <=> Acetyl-CoA + 3-Methyl-2-oxobutanoic acid + H2O (R01213, EC 2.3.3.13). Catalysed by 2-isopropylmalate synthase: AC731_009310, AC731_014170.
Step 2: alpha-Isopropylmalate => (2R,3S)-3-Isopropylmalate. alpha-Isopropylmalate <=> 2-Isopropylmaleate + H2O (R03968, EC 4.2.1.33). Catalysed by 3-isopropylmalate/(R)-2-methylmalate dehydratase large subunit: AC731_000705; 3-isopropylmalate/(R)-2-methylmalate dehydratase small subunit: AC731_000715. Then: (2R,3S)-3-Isopropylmalate <=> 2-Isopropylmaleate + H2O (R04001, EC 4.2.1.33). Catalysed by 3-isopropylmalate/(R)-2-methylmalate dehydratase large subunit: AC731_000705; 3-isopropylmalate/(R)-2-methylmalate dehydratase small subunit: AC731_000715.
Step 3: (2R,3S)-3-Isopropylmalate => 4-Methyl-2-oxopentanoate. (2R,3S)-3-Isopropylmalate + NAD+ <=> (2S)-2-Isopropyl-3-oxosuccinate + NADH + H+ (R04426, EC 1.1.1.85). Catalysed by 3-isopropylmalate dehydrogenase: AC731_000720. Then: 4-Methyl-2-oxopentanoate + CO2 <=> (2S)-2-Isopropyl-3-oxosuccinate (R01652). Non-enzymatic.

Isoleucine biosynthesis, pyruvate => 2-oxobutanoate (module M00535, partly present):
Step 1: Pyruvate => (R)-2-Methylmalate. Reaction R07399. No gene is listed for this step.
Step 2: (R)-2-Methylmalate => 2-Methylmaleate. (R)-2-Methylmalate <=> 2-Methylmaleate + H2O (R03896, EC 4.2.1.35). Catalysed by 3-isopropylmalate/(R)-2-methylmalate dehydratase large subunit: AC731_000705; 3-isopropylmalate/(R)-2-methylmalate dehydratase small subunit: AC731_000715.
Step 3: 2-Methylmaleate => D-erythro-3-Methylmalate. 2-Methylmaleate + H2O <=> D-erythro-3-Methylmalate (R03898, EC 4.2.1.35). Catalysed by 3-isopropylmalate/(R)-2-methylmalate dehydratase large subunit: AC731_000705; 3-isopropylmalate/(R)-2-methylmalate dehydratase small subunit: AC731_000715.
Step 4: D-erythro-3-Methylmalate => 2-Oxobutanoate. 2-Oxobutanoate + CO2 + NADH + H+ <=> D-erythro-3-Methylmalate + NAD+ (R00994, EC 1.1.1.85). Catalysed by 3-isopropylmalate dehydrogenase: AC731_000720.

Further reactions:
  L-Aspartate => 4-Phospho-L-aspartate. ATP + L-Aspartate <=> ADP + 4-Phospho-L-aspartate (R00480, EC 2.7.2.4). Catalysed by aspartate kinase: AC731_015875.
  4-Phospho-L-aspartate => L-Aspartate 4-semialdehyde. L-Aspartate 4-semialdehyde + Orthophosphate + NADP+ <=> 4-Phospho-L-aspartate + NADPH + H+ (R02291, EC 1.2.1.11). Catalysed by aspartate-semialdehyde dehydrogenase: AC731_000725.
  2-Oxoglutarate <=> L-Glutamate. L-Alanine + 2-Oxoglutarate <=> Pyruvate + L-Glutamate (R00258, EC 2.6.1.2). Catalysed by alanine-synthesizing transaminase: AC731_006145.
  2-Oxoglutarate => Succinyl-CoA. 2-Oxoglutarate + CoA + NAD+ <=> Succinyl-CoA + CO2 + NADH + H+ (R08549, EC 1.2.1.105). Catalysed by 2-oxoglutarate dehydrogenase E1 component: sucA (AC731_003325); dihydrolipoyl dehydrogenase: AC731_001360, AC731_003335; 2-oxoglutarate dehydrogenase E2 component (dihydrolipoamide succinyltransferase): AC731_003330.
  2-Oxoadipate => Glutaryl-CoA. 2-Oxoadipate + CoA + NAD+ <=> Glutaryl-CoA + CO2 + NADH + H+ (R01933, EC 1.2.1.-). Catalysed by dihydrolipoyl dehydrogenase: AC731_001360, AC731_003335; 2-oxoglutarate dehydrogenase E2 component (dihydrolipoamide succinyltransferase): AC731_003330.
  2-Oxoadipate <=> L-2-Aminoadipate. L-2-Aminoadipate + 2-Oxoglutarate <=> 2-Oxoadipate + L-Glutamate (R01939, EC 2.6.1.39). Catalysed by 2-aminoadipate transaminase: AC731_005740.
  Pyruvate => Acetyl-CoA. Pyruvate + CoA + NAD+ <=> Acetyl-CoA + CO2 + NADH + H+ (R00209, EC 1.2.1.104). Catalysed by pyruvate dehydrogenase E1 component subunit beta: AC731_019030; pyruvate dehydrogenase E1 component: aceE (AC731_001370); dihydrolipoyl dehydrogenase: AC731_001360, AC731_003335; pyruvate dehydrogenase E2 component (dihydrolipoyllysine-residue acetyltransferase): AC731_001365, AC731_019035.
  3-Methyl-2-oxobutanoic acid => 2-Methylpropanoyl-CoA. 3-Methyl-2-oxobutanoic acid + CoA + NAD+ <=> 2-Methylpropanoyl-CoA + CO2 + NADH + H+ (R01210, EC 1.2.1.25). Catalysed by dihydrolipoyl dehydrogenase: AC731_001360, AC731_003335.
  2-Oxobutanoate <=> (S)-2-Aminobutanoate. (S)-2-Aminobutanoate + 2-Oxoglutarate <=> 2-Oxobutanoate + L-Glutamate (R10991, EC 2.6.1.42). Catalysed by branched-chain amino acid aminotransferase: AC731_019215.
  (S)-3-Methyl-2-oxopentanoic acid => (S)-2-Methylbutanoyl-CoA. (S)-3-Methyl-2-oxopentanoic acid + CoA + NAD+ <=> (S)-2-Methylbutanoyl-CoA + CO2 + NADH + H+ (R03171, EC 1.2.1.25). Catalysed by dihydrolipoyl dehydrogenase: AC731_001360, AC731_003335.
  alpha-Isopropylmalate => (2R,3S)-3-Isopropylmalate. (2R,3S)-3-Isopropylmalate <=> alpha-Isopropylmalate (R10170, EC 4.2.1.33). Catalysed by 3-isopropylmalate/(R)-2-methylmalate dehydratase large subunit: AC731_000705; 3-isopropylmalate/(R)-2-methylmalate dehydratase small subunit: AC731_000715.
  (2R,3S)-3-Isopropylmalate => 4-Methyl-2-oxopentanoate. (2R,3S)-3-Isopropylmalate + NAD+ <=> 4-Methyl-2-oxopentanoate + CO2 + NADH + H+ (R10052, EC 1.1.1.85). Catalysed by 3-isopropylmalate dehydrogenase: AC731_000720.
  4-Methyl-2-oxopentanoate <=> L-Leucine. L-Leucine + 2-Oxoglutarate <=> 4-Methyl-2-oxopentanoate + L-Glutamate (R01090, EC 2.6.1.42). Catalysed by branched-chain amino acid aminotransferase: AC731_019215.
  4-Methyl-2-oxopentanoate => 3-Methylbutanoyl-CoA. 4-Methyl-2-oxopentanoate + CoA + NAD+ <=> 3-Methylbutanoyl-CoA + CO2 + NADH + H+ (R01651, EC 1.2.1.25). Catalysed by dihydrolipoyl dehydrogenase: AC731_001360, AC731_003335.
  L-Alanine <=> Pyruvate. L-Alanine + Glyoxylate <=> Pyruvate + Glycine (R00369, EC 2.6.1.-). Catalysed by 2-aminoadipate transaminase: AC731_005740.
  2-(2'-Methylthio)ethylmalic acid <=> 3-(2'-Methylthio)ethylmalic acid (R08620, EC 4.2.1.170). Catalysed by 3-isopropylmalate/(R)-2-methylmalate dehydratase large subunit: AC731_000705.
  Links 2-Oxo-5-methylthiopentanoic acid and Homomethionine. 2-Oxo-5-methylthiopentanoic acid + L-Amino acid <=> Homomethionine + 2-Oxo acid (R08622, EC 2.6.1.-). Catalysed by branched-chain amino acid aminotransferase: AC731_019215.
  2-(3'-Methylthio)propylmalic acid <=> 3-(3'-Methylthio)propylmalic acid (R08624, EC 4.2.1.170). Catalysed by 3-isopropylmalate/(R)-2-methylmalate dehydratase large subunit: AC731_000705.
  Links 2-Oxo-6-methylthiohexanoic acid and Dihomomethionine. 2-Oxo-6-methylthiohexanoic acid + L-Amino acid <=> Dihomomethionine + 2-Oxo acid (R08626, EC 2.6.1.-). Catalysed by branched-chain amino acid aminotransferase: AC731_019215.
  2-(4'-Methylthio)butylmalic acid <=> 3-(4'-Methylthio)butylmalic acid (R08628, EC 4.2.1.170). Catalysed by 3-isopropylmalate/(R)-2-methylmalate dehydratase large subunit: AC731_000705.
  2-(5'-Methylthio)pentylmalic acid <=> 3-(5'-Methylthio)pentylmalic acid (R08634, EC 4.2.1.170). Catalysed by 3-isopropylmalate/(R)-2-methylmalate dehydratase large subunit: AC731_000705.
  2-(6'-Methylthio)hexylmalic acid <=> 3-(6'-Methylthio)hexylmalic acid (R08641, EC 4.2.1.170). Catalysed by 3-isopropylmalate/(R)-2-methylmalate dehydratase large subunit: AC731_000705.
  2-(7'-Methylthio)heptylmalic acid <=> 3-(7'-Methylthio)heptylmalic acid (R08645, EC 4.2.1.170). Catalysed by 3-isopropylmalate/(R)-2-methylmalate dehydratase large subunit: AC731_000705.

Modules complete in this genome:
  Valine/isoleucine biosynthesis, pyruvate => valine / 2-oxobutanoate => isoleucine (M00019)
  Ornithine biosynthesis, glutamate => ornithine (M00028)
  Citrate cycle, first carbon oxidation, oxaloacetate => 2-oxoglutarate (M00010)
  Citrate cycle, second carbon oxidation, 2-oxoglutarate => oxaloacetate (M00011)
  Leucine biosynthesis, 2-oxoisovalerate => 2-oxoisocaproate (M00432)
  Pyruvate oxidation, pyruvate => acetyl-CoA (M00307)
